NUCLEOTIDE METABOLISM in an organism or community that the file does not name
Subsystem of AUG15_reduced_model_CF_ZeLa_P8_Bio144 (LewisLabUCSD/iCHO3K), a genome-scale metabolic model of an organism or community that the file does not name. It holds 161 reactions and 160 genes.

1. adenylate kinase, EC 2.7.4.3
   atp c10h12n5o13p3 + amp c10h12n5o7p ⇌ 2 adp c10h12n5o10p2  (cytosol)
   Genes: Cmpk1 or Ak1 or Ak5 or Ak7 or Ak8 or Ak9 or LOC100774576

2. adenylate kinase, mitochondrial, EC 2.7.4.3
   atp c10h12n5o13p3 + amp c10h12n5o7p ⇌ 2 adp c10h12n5o10p2  (mitochondrion)
   Genes: Ak2 or Ak3 or LOC100774512 or Ak4

3. adentylate kinase (GTP), EC 2.7.4.10, 2.7.4.4
   gtp c10h12n5o14p3 + amp c10h12n5o7p ⇌ adp c10h12n5o10p2 + gdp c10h12n5o11p2  (mitochondrion)
   Genes: Ak3

4. adenylate cyclase, EC 4.6.1.1
   atp c10h12n5o13p3 → diphosphate + camp c10h11n5o6p  (cytosol)
   Genes: Adcy1 or Adcy2 or Adcy3 or Adcy4 or Adcy5 or Adcy6 or Adcy7 or Adcy9 or Adcy10 or LOC113837458

5. 3',5'-cyclic-nucleotide phosphodiesterase, EC 3.1.4.17, 3.1.4.53
   h2o + camp c10h11n5o6p → amp c10h12n5o7p + H+  (cytosol)
   Genes: Pde1b or Pde2a or Pde10a or Pde7b or Pde4d or Pde8b or LOC100756511 or Pde4a or Pde8a or Pde7a or Pde1a or Pde4c or Pde3a or Pde4b or Pde1c or Pde3b

6. adenosine kinase, nucleus, EC 2.7.1.20, 2.7.1.74
   atp c10h12n5o13p3 + adenosine → H+ + adp c10h12n5o10p2 + amp c10h12n5o7p  (nucleus)
   Genes: Adk

7. ADPribose diphosphatase, EC 3.6.1.13
   h2o + adpribose c15h21n5o14p2 → amp c10h12n5o7p + 2 H+ + alpha-d-ribose 5-phosphate  (cytosol)
   Genes: Nudt5 or Adprm

8. Adenosine monophosphate deaminase, EC 3.5.4.17, 3.5.4.6
   amp c10h12n5o7p + H+ + h2o → ammonium + imp c10h11n4o8p  (cytosol)
   Genes: Ampd2 or Ampd1 or Ampd3

9. adenylosuccinate synthase, EC 6.3.4.4
   l-aspartate(1-) + gtp c10h12n5o14p3 + imp c10h11n4o8p → 2 H+ + phosphate + gdp c10h12n5o11p2 + n6-(1,2-dicarboxyethyl)-amp  (cytosol)
   Genes: Adss2 or Adss1

10. adenylosuccinate lyase
   n6-(1,2-dicarboxyethyl)-amp → fumarate + amp c10h12n5o7p  (cytosol)
   Genes: Adsl

11. IMP dehydrogenase, EC 1.1.1.205
   h2o + NAD+ + imp c10h11n4o8p → H+ + NADH + xanthosine 5'-phosphate  (cytosol)
   Genes: Impdh1 or Impdh2

12. GMP synthase, EC 6.3.5.2
   atp c10h12n5o13p3 + h2o + l-glutamine + xanthosine 5'-phosphate → amp c10h12n5o7p + 2 H+ + diphosphate + l-glutamate(1-) + gmp c10h12n5o8p  (cytosol)
   Genes: Gmps

13. guanylate kinase (GMP:ATP), EC 2.7.4.8
   atp c10h12n5o13p3 + gmp c10h12n5o8p ⇌ adp c10h12n5o10p2 + gdp c10h12n5o11p2  (cytosol)
   Genes: Guk1

14. GMP reductase, EC 1.7.1.7
   2 H+ + NADPH + gmp c10h12n5o8p → ammonium + NADP+ + imp c10h11n4o8p  (cytosol)
   Genes: Gmpr2 or Gmpr

15. 5'-nucleotidase (GMP), EC 3.1.3.5
   h2o + gmp c10h12n5o8p → phosphate + guanosine  (cytosol)
   Genes: Nt5c2 or Nt5c or Nt5c1b or Nt5c1a or Nt5c3a or Nt5e

16. 5'-nucleotidase (XMP), EC 3.1.3.5
   h2o + xanthosine 5'-phosphate → phosphate + xanthosine  (cytosol)
   Genes: Nt5c2 or Nt5c or Nt5c1b or Nt5c1a or Nt5c3a or Nt5e

17. purine-nucleoside phosphorylase (Xanthosine), EC 2.4.2.-, 2.4.2.1
   phosphate + xanthosine ⇌ alpha-d-ribose 1-phosphate + xanthine  (cytosol)
   Genes: Pnp

18. purine-nucleoside phosphorylase (Adenosine), EC 2.4.2.1
   phosphate + adenosine ⇌ adenine + alpha-d-ribose 1-phosphate  (cytosol)
   Genes: Pnp

19. ATP diphosphohydrolase, EC 3.6.1.5
   2 h2o + atp c10h12n5o13p3 → 2 H+ + 2 phosphate + amp c10h12n5o7p  (extracellular space)
   Genes: Entpd3 or Entpd2 or Entpd5 or Entpd1 or Entpd6 or Entpd3

20. ATP diphosphohydrolase, EC 3.1.3, 3.1.3.2, 3.6.1.15
   h2o + adp c10h12n5o10p2 → H+ + phosphate + amp c10h12n5o7p  (extracellular space)
   Genes: Entpd3 or Entpd2 or Entpd5 or Entpd1 or Entpd6 or Entpd8

21. 3',5'-bisphosphate nucleotidase, EC 3.1.3.7, 3.1.3.97
   h2o + adenosine 3',5'-bismonophosphate → amp c10h12n5o7p + phosphate  (cytosol)
   Genes: Bpnt1

22. ATPcytidine 5-phosphotransferase, EC 2.7.1.213, 2.7.1.48
   atp c10h12n5o13p3 + cytidine → H+ + adp c10h12n5o10p2 + cmp c9h12n3o8p  (cytosol)
   Genes: Uck1 or Uck2

23. cytidylate kinase (CMP), EC 2.7.4.14, 2.7.4.25
   atp c10h12n5o13p3 + cmp c9h12n3o8p ⇌ adp c10h12n5o10p2 + cdp c9h12n3o11p2  (cytosol)
   Genes: Cmpk1 or Ak9 or Ak7 or Ak8

24. cytidylate kinase (CMP,dGTP)
   dgtp c10h12n5o13p3 + cmp c9h12n3o8p ⇌ cdp c9h12n3o11p2 + dgdp c10h12n5o10p2  (cytosol)
   Genes: Cmpk1

25. cytidylate kinase (CMP)(GTP)
   gtp c10h12n5o14p3 + cmp c9h12n3o8p ⇌ gdp c10h12n5o11p2 + cdp c9h12n3o11p2  (cytosol)
   Genes: Cmpk1 or Ak9 or Ak5 or Ak7 or Ak8

26. cytidylate kinase (dCMP)
   ctp c9h12n3o14p3 + dcmp c9h12n3o7p ⇌ cdp c9h12n3o11p2 + dcdp c9h12n3o10p2  (cytosol)
   Genes: Cmpk1

27. cytidylate kinase (CMP,CTP)
   ctp c9h12n3o14p3 + cmp c9h12n3o8p ⇌ 2 cdp c9h12n3o11p2  (cytosol)
   Genes: Cmpk1

28. cytidylate kinase (CMP,UTP)
   Uridine 5'-triphosphate + cmp c9h12n3o8p ⇌ udp c9h11n2o12p2 + cdp c9h12n3o11p2  (cytosol)
   Genes: Cmpk1

29. cytidylate kinase (CMP,dATP)
   datp c10h12n5o12p3 + cmp c9h12n3o8p ⇌ cdp c9h12n3o11p2 + dadp c10h12n5o9p2  (cytosol)
   Genes: Cmpk1

30. cytidylate kinase (CMP,dCTP)
   cmp c9h12n3o8p + dctp c9h12n3o13p3 ⇌ cdp c9h12n3o11p2 + dcdp c9h12n3o10p2  (cytosol)
   Genes: Cmpk1

31. Polyribonucleotide Nucleotidyltransferase
   0.18 adp c10h12n5o10p2 + 0.34 gdp c10h12n5o11p2 + 0.18 udp c9h11n2o12p2 + 0.3 cdp c9h12n3o11p2 → phosphate + rna  (cytosol)
   Genes: Pnpt1

32. Exodeoxyribonuclease Iii
   h2o + rna → 0.18 amp c10h12n5o7p + 0.18 ump c9h11n2o9p + 0.3 cmp c9h12n3o8p + 0.34 gmp c10h12n5o8p  (cytosol)
   Genes: Rad1 or Rad9a or Trex2 or Trex1

33. dUTP:cytidine 5-phosphotransferase
   cytidine + dutp c9h11n2o14p3 ⇌ H+ + cmp c9h12n3o8p + dudp c9h11n2o11p2  (cytosol)
   Genes: Uck1 or Uck2

34. nucleoside-diphosphatase (dUDP), EC 3.6.1.23
   h2o + dudp c9h11n2o11p2 → H+ + phosphate + dump c9h11n2o8p  (cytosol)
   Genes: Dtymk

35. thymidylate synthase, EC 2.1.1.45
   5,10-methylenetetrahydrofolate + dump c9h11n2o8p → 7,8-dihydrofolate + dtmp c10h13n2o8p  (cytosol)
   Genes: Tyms

36. 2-deoxynucleoside 5-phosphate N-hydrolase
   2 h2o + dtmp c10h13n2o8p → d-ribitol 5-phosphate + thymine c5h6n2o2  (cytosol)
   Genes: Dnph1

37. dTMP kinase, EC 2.7.4.12, 2.7.4.13, 2.7.4.9
   atp c10h12n5o13p3 + dtmp c10h13n2o8p ⇌ adp c10h12n5o10p2 + dtdp c10h13n2o11p2  (cytosol)
   Genes: Dtymk

38. nucleoside-diphosphate kinase (ATP:dTDP), EC 2.7.4.6
   atp c10h12n5o13p3 + dtdp c10h13n2o11p2 ⇌ adp c10h12n5o10p2 + dttp c10h13n2o14p3  (cytosol)
   Genes: LOC100765627 or Nme7 or Nme3 or Ak9

39. dTTP diphosphatase
   h2o + dttp c10h13n2o14p3 → H+ + diphosphate + dtmp c10h13n2o8p  (cytosol)
   Genes: Dctpp1

40. uridylate kinase (dUMP)
   atp c10h12n5o13p3 + dump c9h11n2o8p ⇌ adp c10h12n5o10p2 + dudp c9h11n2o11p2  (cytosol)
   Genes: Cmpk1 or Dtymk

41. Nucleoside-diphosphate kinase (ATP:dUDP), EC 2.7.4.6
   atp c10h12n5o13p3 + dudp c9h11n2o11p2 ⇌ adp c10h12n5o10p2 + dutp c9h11n2o14p3  (cytosol)
   Genes: LOC100765627 or Nme7 or Nme3 or Ak9

42. dUTP:uridine 5-phosphotransferase Pyrimidine metabolism EC:2.7.1.48
   dutp c9h11n2o14p3 + uridine ⇌ H+ + ump c9h11n2o9p + dudp c9h11n2o11p2  (cytosol)
   Genes: Uck2 or Uck1 or Uckl1

43. UMP kinase, EC 2.7.4.14, 2.7.4.22, 2.7.4.4
   atp c10h12n5o13p3 + ump c9h11n2o9p ⇌ adp c10h12n5o10p2 + udp c9h11n2o12p2  (cytosol)
   Genes: Cmpk1

44. cytidylate kinase (dCMP,UTP)
   Uridine 5'-triphosphate + dcmp c9h12n3o7p ⇌ udp c9h11n2o12p2 + dcdp c9h12n3o10p2  (cytosol)
   Genes: Cmpk1

45. cytidylate kinase (dCMP,dGTP)
   dgtp c10h12n5o13p3 + dcmp c9h12n3o7p ⇌ dgdp c10h12n5o10p2 + dcdp c9h12n3o10p2  (cytosol)
   Genes: Cmpk1

46. cytidylate kinase (dCMP,dCTP)
   dctp c9h12n3o13p3 + dcmp c9h12n3o7p ⇌ 2 dcdp c9h12n3o10p2  (cytosol)
   Genes: Cmpk1

47. cytidylate kinase (dCMP,dATP)
   datp c10h12n5o12p3 + dcmp c9h12n3o7p ⇌ dadp c10h12n5o9p2 + dcdp c9h12n3o10p2  (cytosol)
   Genes: Cmpk1

48. adenylate kinase (d form)
   datp c10h12n5o12p3 + damp c10h12n5o6p ⇌ 2 dadp c10h12n5o9p2  (cytosol)
   Genes: Cmpk1 or Ak5

49. deoxyadenylate kinase
   atp c10h12n5o13p3 + damp c10h12n5o6p ⇌ adp c10h12n5o10p2 + dadp c10h12n5o9p2  (cytosol)
   Genes: Cmpk1 or Ak1 or Ak5 or Ak7 or Ak8 or Ak9

50. deoxyadenylate kinase (GTP)
   gtp c10h12n5o14p3 + damp c10h12n5o6p ⇌ gdp c10h12n5o11p2 + dadp c10h12n5o9p2  (cytosol)
   Genes: Cmpk1

51. Nucleoside-diphosphate kinase (ATP:dADP), EC 2.7.4.6
   atp c10h12n5o13p3 + dadp c10h12n5o9p2 ⇌ adp c10h12n5o10p2 + datp c10h12n5o12p3  (cytosol)
   Genes: LOC100765627 or Nme7 or Nme3 or Ak9

52. dATP diphosphatase
   h2o + datp c10h12n5o12p3 → H+ + diphosphate + damp c10h12n5o6p  (cytosol)
   Genes: Dctpp1

53. 2-deoxynucleoside 5-phosphate N-hydrolase
   2 h2o + damp c10h12n5o6p → adenine + d-ribitol 5-phosphate  (cytosol)
   Genes: Dnph1

54. 5'-nucleotidase (dAMP), EC 3.1.3.5, 3.1.3.89
   h2o + damp c10h12n5o6p → phosphate + deoxyadenosine  (cytosol)
   Genes: Nt5c2 or Nt5c or Nt5c1b or Nt5c1a or Nt5c3a or Nt5e

55. Deoxyadenosine deaminase, EC 3.5.4.4
   H+ + h2o + deoxyadenosine → ammonium + deoxyinosine  (cytosol)
   Genes: Ada

56. deoxyadenosine kinase, EC 2.7.1.145, 2.7.1.74, 2.7.1.76
   atp c10h12n5o13p3 + deoxyadenosine → H+ + adp c10h12n5o10p2 + damp c10h12n5o6p  (cytosol)
   Genes: Adk

57. UMP kinase (dATP)
   datp c10h12n5o12p3 + ump c9h11n2o9p ⇌ udp c9h11n2o12p2 + dadp c10h12n5o9p2  (cytosol)
   Genes: Cmpk1

58. nucleoside-diphosphate kinase (ATP:UDP), EC 2.7.4.6
   atp c10h12n5o13p3 + udp c9h11n2o12p2 ⇌ adp c10h12n5o10p2 + Uridine 5'-triphosphate  (cytosol)
   Genes: LOC100765627 or Nme7 or Nme3 or Ak9

59. CTP synthase (NH4), EC 6.3.4.2
   atp c10h12n5o13p3 + ammonium + Uridine 5'-triphosphate → 2 H+ + phosphate + adp c10h12n5o10p2 + ctp c9h12n3o14p3  (cytosol)
   Genes: Ctps1 or Ctps2

60. Dna-Directed Rna Polymerase
   0.18 atp c10h12n5o13p3 + 0.34 gtp c10h12n5o14p3 + 0.3 ctp c9h12n3o14p3 + 0.18 Uridine 5'-triphosphate → diphosphate + rna  (cytosol)
   Genes: LOC100766101 or Polr3b or Ripor1 or Polr2b or Polr3e or Polr1h or Polr1a or Tut7 or LOC100773010 or Polr2e or Polrmt or Polr2f or Polr2c or LOC100765719 or Polr3g or Papolg or Polr3gl or Polr1b or Polr3f or Tut4 or Polr1e or Polr2d or Polr2k or Polr3a or Tut1 or LOC100765374 or Polr2h or Tent2 or Polr2g or Polr3d or Polr1c or LOC100761930 or Nqo1 or Polr2a or Polr3c or Polr1d or Papolb

61. nucleoside-diphosphate kinase (ATP:CDP), EC 2.7.4.6
   atp c10h12n5o13p3 + cdp c9h12n3o11p2 ⇌ adp c10h12n5o10p2 + ctp c9h12n3o14p3  (cytosol)
   Genes: LOC100765627 or Nme7 or Nme3 or Ak9

62. UMP kinase (CTP)
   ctp c9h12n3o14p3 + ump c9h11n2o9p ⇌ udp c9h11n2o12p2 + cdp c9h12n3o11p2  (cytosol)
   Genes: Cmpk1

63. ribonucleoside-diphosphate reductase (CDP), EC 1.17.4.1
   reduced thioredoxin + cdp c9h12n3o11p2 → h2o + oxidized thioredoxin + dcdp c9h12n3o10p2  (cytosol)
   Genes: Rrm1 and (Rrm2b or Rrm2)

64. cytidylate kinase (dCMP), EC 2.7.4.13, 2.7.4.14, 2.7.4.25
   atp c10h12n5o13p3 + dcmp c9h12n3o7p ⇌ adp c10h12n5o10p2 + dcdp c9h12n3o10p2  (cytosol)
   Genes: Cmpk1 or Ak9 or Ak7 or Ak8

65. cytidylate kinase (dCMP)(GTP)
   gtp c10h12n5o14p3 + dcmp c9h12n3o7p ⇌ gdp c10h12n5o11p2 + dcdp c9h12n3o10p2  (cytosol)
   Genes: Cmpk1 or Ak5 or Ak7 or Ak8

66. nucleoside-diphosphatase (dCDP), EC 3.6.1.12, 3.6.1.6
   h2o + dcdp c9h12n3o10p2 → H+ + phosphate + dcmp c9h12n3o7p  (cytosol)
   Genes: Dctpp1

67. 2-deoxynucleoside 5-phosphate N-hydrolase
   2 h2o + dcmp c9h12n3o7p → d-ribitol 5-phosphate + cytosine  (cytosol)
   Genes: Dnph1

68. nucleoside-diphosphate kinase (ATP:dCDP), EC 2.7.4.6
   atp c10h12n5o13p3 + dcdp c9h12n3o10p2 ⇌ adp c10h12n5o10p2 + dctp c9h12n3o13p3  (cytosol)
   Genes: LOC100765627 or Nme7 or Nme3 or Ak9

69. dCTP diphosphatase
   h2o + dctp c9h12n3o13p3 → H+ + diphosphate + dcmp c9h12n3o7p  (cytosol)
   Genes: Dctpp1

70. UMP kinase (dCTP)
   ump c9h11n2o9p + dctp c9h12n3o13p3 ⇌ udp c9h11n2o12p2 + dcdp c9h12n3o10p2  (cytosol)
   Genes: Cmpk1

71. ribonucleoside-diphosphate reductase (UDP), EC 1.17.4.1
   reduced thioredoxin + udp c9h11n2o12p2 → h2o + oxidized thioredoxin + dudp c9h11n2o11p2  (cytosol)
   Genes: Rrm1 and (Rrm2b or Rrm2)

72. thioredoxin reductase (NADPH), EC 1.6.4.5, 1.8.1.9
   H+ + NADPH + oxidized thioredoxin → NADP+ + reduced thioredoxin  (cytosol)
   Genes: Txnrd1 or Txnrd3

73. ribonucleoside-diphosphate reductase (ADP), EC 1.17.4.1
   adp c10h12n5o10p2 + reduced thioredoxin → h2o + oxidized thioredoxin + dadp c10h12n5o9p2  (cytosol)
   Genes: Rrm1 and (Rrm2b or Rrm2)

74. ribonucleoside-diphosphate reductase (GDP), EC 1.17.4.1
   reduced thioredoxin + gdp c10h12n5o11p2 → h2o + oxidized thioredoxin + dgdp c10h12n5o10p2  (cytosol)
   Genes: Rrm1 and (Rrm2b or Rrm2)

75. deoxyguanylate kinase (dGMP:ATP), EC 2.7.4.12, 2.7.4.13, 2.7.4.8
   atp c10h12n5o13p3 + dgmp c10h12n5o7p ⇌ adp c10h12n5o10p2 + dgdp c10h12n5o10p2  (cytosol)
   Genes: Guk1

76. Nucleoside-diphosphate kinase (ATP:dGDP), EC 2.7.4.6
   atp c10h12n5o13p3 + dgdp c10h12n5o10p2 ⇌ adp c10h12n5o10p2 + dgtp c10h12n5o13p3  (cytosol)
   Genes: LOC100765627 or Nme7 or Nme3 or Ak9

77. UMP kinase (dGTP)
   dgtp c10h12n5o13p3 + ump c9h11n2o9p ⇌ udp c9h11n2o12p2 + dgdp c10h12n5o10p2  (cytosol)
   Genes: Cmpk1

78. UMP kinase (UTP)
   Uridine 5'-triphosphate + ump c9h11n2o9p ⇌ 2 udp c9h11n2o12p2  (cytosol)
   Genes: Cmpk1

79. UMP kinase (GTP)
   gtp c10h12n5o14p3 + ump c9h11n2o9p ⇌ gdp c10h12n5o11p2 + udp c9h11n2o12p2  (cytosol)
   Genes: Cmpk1

80. cytidine kinase (GTP), EC 2.7.1.213, 2.7.1.48
   gtp c10h12n5o14p3 + cytidine → H+ + gdp c10h12n5o11p2 + cmp c9h12n3o8p  (cytosol)
   Genes: Uck1 or Uck2

81. cytidine kinase (ATP), mitochondrial, EC 2.7.1.213, 2.7.1.48
   atp c10h12n5o13p3 + cytidine → H+ + adp c10h12n5o10p2 + cmp c9h12n3o8p  (mitochondrion)

82. cytidylate kinase (CMP),mitochondrial, EC 2.7.4.14, 2.7.4.25
   atp c10h12n5o13p3 + cmp c9h12n3o8p ⇌ adp c10h12n5o10p2 + cdp c9h12n3o11p2  (mitochondrion)
   Genes: Cmpk2

83. nucleoside-diphosphate kinase (ATP:CDP), mitochondrial, EC 2.7.4.6
   atp c10h12n5o13p3 + cdp c9h12n3o11p2 ⇌ adp c10h12n5o10p2 + ctp c9h12n3o14p3  (mitochondrion)
   Genes: Nme6 or Nme4 or Nme3

84. cytidylate kinase (CMP,dGTP),nuclear
   dgtp c10h12n5o13p3 + cmp c9h12n3o8p ⇌ cdp c9h12n3o11p2 + dgdp c10h12n5o10p2  (nucleus)
   Genes: Cmpk1

85. cytidylate kinase (CMP),nuclear, EC 2.7.4.14, 2.7.4.25
   atp c10h12n5o13p3 + cmp c9h12n3o8p ⇌ adp c10h12n5o10p2 + cdp c9h12n3o11p2  (nucleus)
   Genes: Cmpk1 or Ak9 or Ak7 or Ak8

86. cytidylate kinase (CMP),nuclear
   gtp c10h12n5o14p3 + cmp c9h12n3o8p ⇌ cdp c9h12n3o11p2 + gdp c10h12n5o11p2  (nucleus)
   Genes: Cmpk1 or Ak9 or Ak5 or Ak8

87. cytidylate kinase (dCMP,CTP),nuclear
   ctp c9h12n3o14p3 + dcmp c9h12n3o7p ⇌ cdp c9h12n3o11p2 + dcdp c9h12n3o10p2  (nucleus)
   Genes: Cmpk1

88. cytidylate kinase (CMP,CTP),nuclear
   ctp c9h12n3o14p3 + cmp c9h12n3o8p ⇌ 2 cdp c9h12n3o11p2  (nucleus)
   Genes: Cmpk1

89. cytidylate kinase (CMP,UTP),nuclear
   Uridine 5'-triphosphate + cmp c9h12n3o8p ⇌ cdp c9h12n3o11p2 + udp c9h11n2o12p2  (nucleus)
   Genes: Cmpk1

90. cytidylate kinase (CMP,dATP),nuclear
   datp c10h12n5o12p3 + cmp c9h12n3o8p ⇌ cdp c9h12n3o11p2 + dadp c10h12n5o9p2  (nucleus)
   Genes: Cmpk1

91. cytidylate kinase (CMP,dCTP),nuclear
   dctp c9h12n3o13p3 + cmp c9h12n3o8p ⇌ cdp c9h12n3o11p2 + dcdp c9h12n3o10p2  (nucleus)
   Genes: Cmpk1

92. UMP kinase (CTP),nuclear
   ctp c9h12n3o14p3 + ump c9h11n2o9p ⇌ cdp c9h12n3o11p2 + udp c9h11n2o12p2  (nucleus)
   Genes: Cmpk1

93. cytidylate kinase (dCMP,CTP),nuclear
   Uridine 5'-triphosphate + dcmp c9h12n3o7p ⇌ dcdp c9h12n3o10p2 + udp c9h11n2o12p2  (nucleus)
   Genes: Cmpk1

94. cytidylate kinase (dCMP,dGTP),nuclear
   dgtp c10h12n5o13p3 + dcmp c9h12n3o7p ⇌ dgdp c10h12n5o10p2 + dcdp c9h12n3o10p2  (nucleus)
   Genes: Cmpk1

95. cytidylate kinase (dCMP,dCTP),nuclear
   dctp c9h12n3o13p3 + dcmp c9h12n3o7p ⇌ 2 dcdp c9h12n3o10p2  (nucleus)
   Genes: Cmpk1

96. cytidylate kinase (dCMP,dATP),nuclear
   datp c10h12n5o12p3 + dcmp c9h12n3o7p ⇌ dcdp c9h12n3o10p2 + dadp c10h12n5o9p2  (nucleus)
   Genes: Cmpk1

97. UMP kinase (dATP),nuclear
   datp c10h12n5o12p3 + ump c9h11n2o9p ⇌ dadp c10h12n5o9p2 + udp c9h11n2o12p2  (nucleus)
   Genes: Cmpk1

98. UMP kinase (UTP),nuclear
   ump c9h11n2o9p + Uridine 5'-triphosphate ⇌ 2 udp c9h11n2o12p2  (nucleus)
   Genes: Cmpk1

99. UMP kinase (GTP),nuclear
   gtp c10h12n5o14p3 + ump c9h11n2o9p ⇌ udp c9h11n2o12p2 + gdp c10h12n5o11p2  (nucleus)
   Genes: Cmpk1

100. UMP kinase (dCTP),nuclear
   dctp c9h12n3o13p3 + ump c9h11n2o9p ⇌ dcdp c9h12n3o10p2 + udp c9h11n2o12p2  (nucleus)
   Genes: Cmpk1

101. cytidylate kinase (dCMP),nuclear, EC 2.7.4.13, 2.7.4.14, 2.7.4.25
   atp c10h12n5o13p3 + dcmp c9h12n3o7p ⇌ adp c10h12n5o10p2 + dcdp c9h12n3o10p2  (nucleus)
   Genes: Cmpk1 or Ak9 or Ak7 or Ak8

102. cytidylate kinase (dCMP,GTP),nuclear
   gtp c10h12n5o14p3 + dcmp c9h12n3o7p ⇌ dcdp c9h12n3o10p2 + gdp c10h12n5o11p2  (nucleus)
   Genes: Cmpk1 or Ak5 or Ak8

103. UMP kinase (dGTP),nuclear
   dgtp c10h12n5o13p3 + ump c9h11n2o9p ⇌ dgdp c10h12n5o10p2 + udp c9h11n2o12p2  (nucleus)
   Genes: Cmpk1

104. UMP kinase, nuclear, EC 2.7.4.14, 2.7.4.22, 2.7.4.4
   atp c10h12n5o13p3 + ump c9h11n2o9p ⇌ adp c10h12n5o10p2 + udp c9h11n2o12p2  (nucleus)
   Genes: Cmpk1

105. Deoxyadenosine deaminase, extracellular, EC 3.5.4.4
   H+ + h2o + deoxyadenosine → ammonium + deoxyinosine  (extracellular space)
   Genes: Ada

106. deoxycytidine kinase, mitochondrial
   atp c10h12n5o13p3 + deoxycytidine → H+ + adp c10h12n5o10p2 + dcmp c9h12n3o7p  (mitochondrion)
   Genes: Tk2

107. cytidylate kinase (dCMP),mitochondrial, EC 2.7.4.13, 2.7.4.14, 2.7.4.25
   atp c10h12n5o13p3 + dcmp c9h12n3o7p ⇌ adp c10h12n5o10p2 + dcdp c9h12n3o10p2  (mitochondrion)
   Genes: Cmpk2

108. nucleoside-diphosphate kinase (ATP:dCDP), mitochondrial, EC 2.7.4.6
   atp c10h12n5o13p3 + dcdp c9h12n3o10p2 ⇌ adp c10h12n5o10p2 + dctp c9h12n3o13p3  (mitochondrion)
   Genes: Nme6 or Nme4 or Nme3

109. dCTP diphosphatase, mitochondrial, EC 3.6.1.12, 3.6.1.65, 3.6.1.9
   h2o + dctp c9h12n3o13p3 → H+ + diphosphate + dcmp c9h12n3o7p  (mitochondrion)
   Genes: Dctpp1

110. dCTP diphosphatase, nuclear, EC 3.6.1.12, 3.6.1.65, 3.6.1.9
   dctp c9h12n3o13p3 + h2o → H+ + diphosphate + dcmp c9h12n3o7p  (nucleus)
   Genes: Dctpp1

111. deoxyguanosine kinase, EC 2.7.1.113, 2.7.1.145, 2.7.1.74
   atp c10h12n5o13p3 + deoxyguanosine → H+ + adp c10h12n5o10p2 + dgmp c10h12n5o7p  (mitochondrion)
   Genes: Dguok

112. deoxyguanylate kinase (dGMP:dATP) (mitochondrial)
   datp c10h12n5o12p3 + dgmp c10h12n5o7p ⇌ dadp c10h12n5o9p2 + dgdp c10h12n5o10p2  (mitochondrion)

113. nucleoside-diphosphate kinase (ATP:dADP), mitochondrial, EC 2.7.4.6
   atp c10h12n5o13p3 + dadp c10h12n5o9p2 ⇌ adp c10h12n5o10p2 + datp c10h12n5o12p3  (mitochondrion)
   Genes: Nme6 or Nme4 or Nme3

114. nucleoside-diphosphate kinase (ATP:dGDP), mitochondrial, EC 2.7.4.6
   atp c10h12n5o13p3 + dgdp c10h12n5o10p2 ⇌ adp c10h12n5o10p2 + dgtp c10h12n5o13p3  (mitochondrion)
   Genes: Nme6 or Nme4 or Nme3

115. dTTP diphosphatase, nuclear, EC 3.6.1.19, 3.6.1.9
   dttp c10h13n2o14p3 + h2o → H+ + diphosphate + DTMP  (nucleus)
   Genes: Dctpp1

116. deoxyuridine kinase (ATP:Deoxyuridine), EC 2.7.1.145, 2.7.1.21
   atp c10h12n5o13p3 + deoxyuridine → H+ + adp c10h12n5o10p2 + dump c9h11n2o8p  (cytosol)
   Genes: Tk1 or Tk2

117. guanosine kinase (mitochondrial), EC 2.7.1.73
   atp c10h12n5o13p3 + guanosine → H+ + adp c10h12n5o10p2 + gmp(3-)  (mitochondrion)

118. guanylate kinase (GMP:ATP), mitochondrial, EC 2.7.4.8
   atp c10h12n5o13p3 + gmp(3-) ⇌ adp c10h12n5o10p2 + gdp c10h12n5o11p2  (mitochondrion)
   Genes: Guk1

119. guanylate cyclase, EC 4.6.1.1, 4.6.1.2
   gtp c10h12n5o14p3 → diphosphate + 3',5'-cyclic gmp  (cytosol)
   Genes: LOC100750501 or Npr1 or Gucy2d or LOC100755503 or Gucy2c or Npr2 or Npr3 or ((Gucy1a2 or Gucy1a1) and (Gucy1b1 or LOC100752832))

120. 3',5'-cyclic-nucleotide phosphodiesterase, EC 3.1.4.17, 3.1.4.35
   h2o + 3',5'-cyclic gmp → H+ + gmp c10h12n5o8p  (cytosol)
   Genes: Pde1b or Pde2a or Pde10a or Pde5a or LOC100756511 or Pde9a or Pde1a or Pde3a or Pde1c or Pde3b or (((Pde6b and Pde6a) or Pde6c) and Pde6g and Pde6d)

121. Nucleoside-Triphosphate Diphosphatase
   h2o + atp c10h12n5o13p3 → H+ + amp c10h12n5o7p + diphosphate  (mitochondrion)
   Genes: Itpa

122. Exodeoxyribonuclease Iii
   h2o + DNA → 0.2 dgmp c10h12n5o7p + 0.3 dtmp c10h13n2o8p + 0.3 damp c10h12n5o6p + 0.2 dcmp c9h12n3o7p  (cytosol)
   Genes: Rad1 or Rad9a or Trex2 or Trex1

123. 2-deoxynucleoside 5-phosphate N-hydrolase
   2 h2o + dgmp c10h12n5o7p → d-ribitol 5-phosphate + guanine  (cytosol)
   Genes: Dnph1

124. 5'-nucleotidase (dGMP), EC 3.1.3.5, 3.1.3.89
   h2o + dgmp c10h12n5o7p → phosphate + deoxyguanosine  (cytosol)
   Genes: Nt5c2 or Nt5c or Nt5c1b or Nt5c1a or Nt5c3a or Nt5e

125. deoxyguanosine kinase
   atp c10h12n5o13p3 + deoxyguanosine → H+ + adp c10h12n5o10p2 + dgmp c10h12n5o7p  (cytosol)
   Genes: Dguok

126. nucleoside-diphosphatase (GDP), Golgi apparatus, EC 3.6.1.42, 3.6.1.5, 3.6.1.6
   gdp c10h12n5o11p2 + h2o → H+ + gmp c10h12n5o8p + phosphate  (Golgi apparatus)
   Genes: Entpd4

127. nucleoside-diphosphatase (UDP), endoplasmic reticulum, EC 3.1.3.2, 3.6.1.5, 3.6.1.6
   h2o + udp c9h11n2o12p2 → H+ + phosphate + ump c9h11n2o9p  (endoplasmic reticulum)
   Genes: Entpd4 or Cant1 or Entpd5

128. nucleoside-diphosphatase (UDP), Golgi apparatus, EC 3.1.3.2, 3.6.1.5, 3.6.1.6
   udp c9h11n2o12p2 + h2o → H+ + phosphate + ump c9h11n2o9p  (Golgi apparatus)
   Genes: Entpd4

129. nucleoside-diphosphatase (UTP), extracellular, EC 3.1.3.2, 3.6.1.15, 3.6.1.39
   h2o + Uridine 5'-triphosphate → H+ + phosphate + udp c9h11n2o12p2  (extracellular space)
   Genes: Cant1 or Entpd1 or Entpd8 or Entpd3

130. nucleoside-diphosphatase (UDP), extracellular, EC 3.1.3.2, 3.6.1.5, 3.6.1.6
   h2o + udp c9h11n2o12p2 → H+ + phosphate + ump c9h11n2o9p  (extracellular space)
   Genes: Cant1 or Entpd1 or Entpd8 or Entpd3

131. 5'-nucleotidase (UMP), extracellular, EC 3.1.3.5
   h2o + ump c9h11n2o9p → phosphate + uridine  (extracellular space)
   Genes: Nt5e

132. nucleoside-diphosphate kinase (ATP:GDP), EC 2.7.4.6
   atp c10h12n5o13p3 + gdp c10h12n5o11p2 ⇌ adp c10h12n5o10p2 + gtp c10h12n5o14p3  (cytosol)
   Genes: LOC100765627 or Nme7 or Nme3 or Ak9

133. nucleoside-diphosphate kinase (ATP:dIDP), EC 2.7.4.6
   atp c10h12n5o13p3 + didp; 2'-deoxyinosine-5'-diphosphate(3-) ⇌ adp c10h12n5o10p2 + ditp(4-)  (cytosol)
   Genes: LOC100765627 or Nme7 or Nme3 or Ak9

134. nucleoside-diphosphate kinase (ATP:dIDP), mitochondrial, EC 2.7.4.6
   atp c10h12n5o13p3 + didp; 2'-deoxyinosine-5'-diphosphate(3-) ⇌ adp c10h12n5o10p2 + ditp(4-)  (mitochondrion)
   Genes: Nme6 or Nme4 or Nme3

135. nucleoside-diphosphate kinase (ATP:GDP), mitochondrial, EC 2.7.4.6
   atp c10h12n5o13p3 + gdp c10h12n5o11p2 ⇌ adp c10h12n5o10p2 + gtp c10h12n5o14p3  (mitochondrion)
   Genes: Nme6 or Nme4 or Nme3

136. nucleoside-diphosphate kinase (ATP:UDP), mitochondrial, EC 2.7.4.6
   atp c10h12n5o13p3 + UDP ⇌ adp c10h12n5o10p2 + Uridine 5'-triphosphate  (mitochondrion)
   Genes: Nme6 or Nme4 or Nme3

137. nucleoside-diphosphate kinase (ATP:dTDP), mitochondrial, EC 2.7.4.6
   atp c10h12n5o13p3 + dtdp c10h13n2o11p2 ⇌ adp c10h12n5o10p2 + dttp c10h13n2o14p3  (mitochondrion)
   Genes: Nme6 or Nme4 or Nme3

138. dTTP diphosphatase, mitochondrial, EC 3.6.1.19, 3.6.1.9
   h2o + dttp c10h13n2o14p3 → H+ + diphosphate + dtmp c10h13n2o8p  (mitochondrion)
   Genes: Dctpp1

139. nucleoside-diphosphate kinase (ATP:IDP), mitochondrial, EC 2.7.4.6
   atp c10h12n5o13p3 + idp(3-) ⇌ adp c10h12n5o10p2 + itp(3-)  (mitochondrion)
   Genes: Nme6 or Nme4 or Nme3

140. 5'-nucleotidase (UMP), mitochondrial, EC 3.1.3.5
   h2o + ump(2-) → phosphate + uridine  (mitochondrion)
   Genes: Nt5m

141. 5'-nucleotidase (AMP), EC 3.1.3.5
   amp c10h12n5o7p + h2o → phosphate + adenosine  (cytosol)
   Genes: Nt5c2 or Nt5c1b or Nt5c or Nt5c1a or Nt5c3a

142. adenosine kinase, EC 2.7.1.20, 2.7.1.74
   atp c10h12n5o13p3 + adenosine → amp c10h12n5o7p + H+ + adp c10h12n5o10p2  (cytosol)
   Genes: Adk

143. 5'-nucleotidase (AMP), extracellular, EC 3.1.3.5
   h2o + amp c10h12n5o7p → adenosine + phosphate  (extracellular space)
   Genes: Nt5e or Nt5c

144. hypoxanthine dehydrogenase
   h2o + NAD+ + hypoxanthine → H+ + NADH + xanthine  (cytosol)
   Genes: Xdh

145. sulfate adenylyltransferase, EC 2.7.7.4
   atp c10h12n5o13p3 + H+ + sulfate → diphosphate + adenosine 5'-phosphosulfate  (cytosol)
   Genes: Papss2 or LOC100762413

146. adenylyl-sulfate kinase, EC 2.7.1.25
   atp c10h12n5o13p3 + adenosine 5'-phosphosulfate → H+ + adp c10h12n5o10p2 + 3'-phosphoadenosine 5'-phosphosulfate; (2r,3s,4r,5r)-5-(6-amino-9h-purin-9-yl)-4-hydroxy-2-({[(sulfonatooxy)phosphinato]oxy}methyl)oxolan-3-yl phosphate  (cytosol)
   Genes: Papss2 or LOC100762413

147. 3',5'-bisphosphate nucleotidase (paps), EC 3.1.3.7
   h2o + 3'-phosphoadenosine 5'-phosphosulfate; (2r,3s,4r,5r)-5-(6-amino-9h-purin-9-yl)-4-hydroxy-2-({[(sulfonatooxy)phosphinato]oxy}methyl)oxolan-3-yl phosphate → phosphate + adenosine 5'-phosphosulfate  (cytosol)
   Genes: Bpnt1

148. sulfate adenylyltransferase, nuclear, EC 2.7.7.4
   H+ + atp c10h12n5o13p3 + sulfate → diphosphate + 5'-adenylyl sulfate(2-)  (nucleus)
   Genes: LOC100762413 or Papss2

149. adenylyl-sulfate kinase, nuclear, EC 2.7.1.25
   atp c10h12n5o13p3 + 5'-adenylyl sulfate(2-) → H+ + adp c10h12n5o10p2 + 3'-phosphoadenosine 5'-phosphosulfate; (2r,3s,4r,5r)-5-(6-amino-9h-purin-9-yl)-4-hydroxy-2-({[(sulfonatooxy)phosphinato]oxy}methyl)oxolan-3-yl phosphate  (nucleus)
   Genes: LOC100762413 or Papss2

150. thymidine kinase (ATP:thymidine), EC 2.7.1.145, 2.7.1.21
   atp c10h12n5o13p3 + thymidine c10h14n2o5 → H+ + adp c10h12n5o10p2 + dtmp c10h13n2o8p  (cytosol)
   Genes: Tk2 or Tk1

151. thymidine kinase (ATP:thymidine), EC 2.7.1.145, 2.7.1.21
   atp c10h12n5o13p3 + thymidine c10h14n2o5 → H+ + adp c10h12n5o10p2 + dtmp c10h13n2o8p  (mitochondrion)
   Genes: Tk2

152. thioredoxin reductase (NADPH), EC 1.6.4.5, 1.8.1.9
   H+ + NADPH + oxidized thioredoxin → NADP+ + reduced thioredoxin  (mitochondrion)
   Genes: Txnrd3 or Txnrd2

153. UDP-D-glucuronate decarboxylase, Golgi apparatus, EC 4.1.1.35
   H+ + udp-d-glucuronate → udp-d-xylose + co2  (Golgi apparatus)
   Genes: Uxs1

154. UMP Kinase, mitochondrial, EC 2.7.4.14, 2.7.4.22, 2.7.4.4
   atp c10h12n5o13p3 + ump(2-) ⇌ adp c10h12n5o10p2 + UDP  (mitochondrion)
   Genes: Cmpk2

155. deoxyuridine kinase (ATP:Deoxyuridine), mitochondrial, EC 2.7.1.145, 2.7.1.21
   atp c10h12n5o13p3 + deoxyuridine → H+ + adp c10h12n5o10p2 + dump c9h11n2o8p  (mitochondrion)
   Genes: Tk2

156. 5'-nucleotidase (dUMP),mitochondrial, EC 3.1.3.5, 3.1.3.89
   h2o + dump c9h11n2o8p → phosphate + deoxyuridine  (mitochondrion)
   Genes: Nt5m

157. uridylate kinase (dUMP), mitochondrial, EC 2.7.4.13, 2.7.4.4, 2.7.4.9
   atp c10h12n5o13p3 + dump c9h11n2o8p ⇌ adp c10h12n5o10p2 + dudp c9h11n2o11p2  (mitochondrion)
   Genes: Cmpk2 or Dtymk

158. nucleoside-diphosphate kinase (ATP:dUDP), mitochondrial, EC 2.7.4.6
   atp c10h12n5o13p3 + dudp c9h11n2o11p2 ⇌ adp c10h12n5o10p2 + dutp c9h11n2o14p3  (mitochondrion)
   Genes: Nme6 or Nme4 or Nme3

159. dUTP diphosphatase, EC 3.6.1.-, 3.6.1.23, 3.6.1.9
   h2o + dutp c9h11n2o14p3 → H+ + diphosphate + dump c9h11n2o8p  (mitochondrion)
   Genes: Dut or Itpa

160. nucleoside-diphosphate kinase (ATP:IDP), EC 2.7.4.6
   atp c10h12n5o13p3 + idp c10h11n4o11p2 ⇌ adp c10h12n5o10p2 + itp c10h11n4o14p3  (cytosol)
   Genes: LOC100765627 or Nme7 or Nme3 or Ak9

161. uridine kinase (ITP:Uridine), EC 2.7.1.48
   itp c10h11n4o14p3 + uridine → H+ + idp c10h11n4o11p2 + ump c9h11n2o9p  (cytosol)
   Genes: Uck1 or Uck2